One subsystem of GCF_001421965 (apachecolab/GEM-Generation-Pipeline), a genome-scale metabolic model of an organism or community that the file does not name: 13 reactions and 14 genes.
The model file names no subsystems; reactions are grouped by the subsystem or pathway that their identifiers have in BiGG, VMH, KEGG or MetaCyc, so a group may be only a fragment of its pathway.

1. Alkaline phosphatase  Dihydroneopterin, EC 3.1.3.1
   2-Amino-4-hydroxy-6-(erythro-1,2,3-trihydroxypropyl)dihydropteridine triphosphate + 3 H2O → Dihydroneopterin + 2 H+ + 3 Phosphate  (cytosol)
   Genes: WP_055999701.1

2. Folate reductase, EC 1.5.1.3
   Folate + NADPH + H+ → 7,8-Dihydrofolate + NADP+  (cytosol)
   Genes: WP_055999015.1

3. Glycolaldehyde dehydrogenase, EC 1.2.1.21
   Glycolaldehyde + H2O + NAD+ → Glycolate + 2 H+ + NADH  (cytosol)
   Genes: WP_055997308.1

4. 2-amino-4-hydroxy-6-hydroxymethyldihydropteridine diphosphokinase
   2 Amino 4 hydroxy 6 hydroxymethyl 7 8 dihydropteridine + ATP → 2 Amino 4 hydroxy 6 hydroxymethyl 7 8 dihydropteridine diphosphate + AMP + H+  (cytosol)
   Genes: WP_055996006.1

5. Dihydropteroate synthase, EC 2.5.1.15
   2 Amino 4 hydroxy 6 hydroxymethyl 7 8 dihydropteridine diphosphate + 4-Aminobenzoate → Dihydropteroate + Diphosphate  (cytosol)
   Genes: WP_235531635.1

6. Aminomethyltransferase, EC 2.1.2.10
   5-Formyltetrahydrofolate + H+ → H2O + 5,10-Methenyltetrahydrofolate  (cytosol)
   Genes: WP_055999431.1 or WP_082449845.1

7. Methenyltetrahydrofolate cyclohydrolase, EC 1.5.1.15, 3.5.4.9
   H2O + 5,10-Methenyltetrahydrofolate ⇌ 10-Formyltetrahydrofolate + H+  (cytosol)
   Genes: WP_056004608.1

8. Formyltetrahydrofolate deformylase, EC 3.5.1.10
   10-Formyltetrahydrofolate + H2O → Formate + H+ + 5,6,7,8-Tetrahydrofolate  (cytosol)
   Genes: WP_055994334.1

9. Glycine Cleavage System, EC 1.4.4.2, 1.8.1.4, 2.1.2.10
   Glycine + NAD+ + 5,6,7,8-Tetrahydrofolate → CO2 + 5,10-Methylenetetrahydrofolate + NADH + Ammonium  (cytosol)
   Genes: WP_056001684.1 or (WP_056001678.1 and WP_056001681.1) or (WP_056001684.1 and WP_082449845.1)

10. Methylenetetrahydrofolate dehydrogenase (NADP), EC 1.5.1.5
   5,10-Methylenetetrahydrofolate + NADP+ ⇌ 5,10-Methenyltetrahydrofolate + NADPH  (cytosol)
   Genes: WP_056004608.1

11. Tetrahydrofolate aminomethyltransferase, EC 2.1.2.10
   H2O + 5,10-Methenyltetrahydrofolate → 5-Formyltetrahydrofolate + H+  (cytosol)
   Genes: WP_056002231.1

12. 5 formethyltetrahydrofolate cyclo ligase, EC 6.3.3.2
   5-Formyltetrahydrofolate + ATP → ADP + 5,10-Methenyltetrahydrofolate + Phosphate  (cytosol)
   Genes: WP_055999431.1

13. 5,10-methylenetetrahydrofolate reductase (NADH), EC 1.5.1.20
   2 H+ + 5,10-Methylenetetrahydrofolate + NADH → 5-Methyltetrahydrofolate + NAD+  (cytosol)
   Genes: WP_055994458.1

Subsystem: Folate Metabolism